Pathway: Sulfur cycle - Microbacterium terricola
KEGG pathway mtec01320
Organism: Microbacterium terricola (Prokaryotes > Bacteria > Actinomycetota > Microbacterium)
The steps and any description are KEGG's general ones. This genome's genes are matched to them by orthology.
Only part of this genome's gene assignments is listed here.
Class: Pathway map

Assimilatory sulfate reduction, sulfate => H2S (module M00176, partly present)
1. Sulfate => Adenylyl sulfate. ATP + Sulfate <=> Diphosphate + Adenylyl sulfate (R00529, EC 2.7.7.4). Catalysed by sulfate adenylyltransferase subunit 1: OAU46_00090; sulfate adenylyltransferase subunit 2: cysD (OAU46_00095).
2. Adenylyl sulfate => 3'-Phosphoadenylyl sulfate. Reaction R00509.
3. 3'-Phosphoadenylyl sulfate => Sulfite. Thioredoxin + 3'-Phosphoadenylyl sulfate <=> Thioredoxin disulfide + Sulfite + Adenosine 3',5'-bisphosphate (R02021, EC 1.8.4.8). Catalysed by phosphoadenosine phosphosulfate reductase: OAU46_00100.
4. Sulfite => Hydrogen sulfide. Hydrogen sulfide + 3 NADP+ + 3 H2O <=> Sulfite + 3 NADPH + 3 H+ (R00858, EC 1.8.1.2). Catalysed by sulfite reductase (NADPH) flavoprotein alpha-component: OAU46_07005. Alternatively: Hydrogen sulfide + 6 Oxidized ferredoxin + 3 H2O <=> Sulfite + 6 Reduced ferredoxin + 6 H+ (R00859, EC 1.8.7.1). Catalysed by sulfite reductase (ferredoxin): OAU46_00105.

Further reactions
Hydrogen sulfide => L-Cysteine. O-Acetyl-L-serine + Hydrogen sulfide <=> L-Cysteine + Acetate (R00897, EC 2.5.1.47). Catalysed by cysteine synthase: cysK (OAU46_10535).

Modules complete in this genome
Cysteine biosynthesis, serine => cysteine (M00021)
